Xenobiotics metabolism in Salmonella enterica subsp enterica serovar Kentucky str CDC 191
Subsystem of AGORA2 Salmonella enterica subsp enterica serovar Kentucky str CDC 191, a genome-scale metabolic model of Salmonella enterica subsp enterica serovar Kentucky str CDC 191, version 2.01. It holds 51 reactions and 46 genes.

1. alcophosphamide:NAD+ oxidoreductase (APOR)
   Aldophosphamide + H+ + NADH <=> Alcophosphamide + NAD+  (cytosol)
   Genes: WP_000152563.1 or SEKB_RS06030 or SEKB_RS03775 or SEKB_RS15185 or WP_000864930.1 or WP_000645184.1 or SEKB_RS02855

2. 2-carboxybenzaldehyde dehydrogenase (CBZALDDH)
   H2O + NAD+ + o-Formylbenzoic acid <=> 2 H+ + NADH + Phthalate  (cytosol)
   Genes: WP_001289141.1 or WP_000799940.1 or SEKB_RS14575

3. 2-Hydroxy-6-oxo-6-(2-carboxyphenyl)-hexa-2,4-dienoate hydrolase (HOHDNTH)
   2-Hydroxy-6-oxo-6-(2-carboxyphenyl)-hexa-2,4-dienoate + H2O <=> H+ + 2-Oxopent-4-enoate + Phthalate  (cytosol)
   Genes: SEKB_RS00115 or WP_001098914.1

4. 2-Hydroxy-6-oxo-(2-aminophenyl)-hexa-2,4-dienoate benzoylhydrolase (HOAPHDBH)
   2-Hydroxy-6-oxo-(2-aminophenyl)-hexa-2,4-dienoate + H2O <=> anthranilate + H+ + 2-Oxopent-4-enoate  (cytosol)
   Genes: SEKB_RS00115 or WP_001098914.1

5. 2-Hydroxy-6-oxo-octa-2,4-dienoate acylhydrolase (HOODAH)
   2-Hydroxy-6-oxo-octa-2,4-dienoate + H2O <=> H+ + 2-Oxopent-4-enoate + Propionate  (cytosol)
   Genes: SEKB_RS00115 or WP_001098914.1

6. 2-chloro-2,5-dihydro-5-oxofuran-2-acetate lyase (CDHOFAL)
   H+ + 2,3,5-Trichloro-cis,cis-muconate <=> Hydrochloric Acid + 2,5-Dichloro-carboxymethylenebut-2-en-4-olide  (cytosol)
   Genes: WP_001129708.1

7. 3-Chloro-cis,cis-muconate cycloisomerisation (CLMCI)
   3-Chloro-cis,cis-muconate + H+ <=> Hydrochloric Acid + 4-Carboxymethylenebut-2-en-4-olide  (cytosol)
   Genes: WP_001129708.1

8. 2,5-Dichloro-cis,cis-muconate synthase (DCMS)
   Hydrochloric Acid + trans-2-Chlorodienelactone <=> 2,5-Dichloro-cis,cis-muconate + H+  (cytosol)
   Genes: WP_001129708.1

9. Dichloromethane chloride-lyase (chloride-hydrolysing) (DCMTHCL)
   Dichloromethane + H2O <=> 2 Hydrochloric Acid + formaldehyde  (cytosol)
   Genes: WP_000281718.1 or SEKB_RS10690 or SEKB_RS19565

10. formaldehyde:NAD+ oxidoreductase (mycothiol-formylating) (FALDOR)
   formaldehyde + Mycothiol + NAD+ <=> H+ + NADH + S-Formylmycothiol  (cytosol)
   Genes: SEKB_RS14575 or WP_000799940.1 or WP_001289141.1

11. Cyclohexylamine:oxygen oxidoreductase (deaminating) (CHAOR)
   Cyclohexylamine + H2O + O2 => Cyclohexanone + Hydrogen peroxide + Ammonium  (cytosol)
   Genes: WP_000989163.1 or SEKB_RS12320

12. cyclohexane-1,2-dione acylhydrolase (decyclizing) (CHDAH)
   6-Oxohexanoate + H+ <=> Cyclohexan-1,2-dione + H2O  (cytosol)
   Genes: SEKB_RS00980

13. Cyanohydrin benzaldehyde-lyase (CHNZALDL)
   Cyanohydrin <=> hydrogen cyanide + Ketone  (cytosol)
   Genes: WP_001186147.1

14. cis-2-Chloro-4-carboxymethylenebut-2-en-1,4-olide cis-trans-isomerase (CLCMBCT)
   cis-2-Chlorodienelactone <=> trans-2-Chlorodienelactone  (cytosol)
   Genes: SEKB_RS00975 or WP_000781195.1

15. cis-3-Chloro-2-propene-1-ol:NAD+ oxidoreductase (CLPOR)
   cis-3-Chloro-2-propene-1-ol + NAD+ <=> cis-3-Chloroallyl aldehyde + H+ + NADH  (cytosol)
   Genes: WP_000152563.1 or SEKB_RS06030 or SEKB_RS03775 or SEKB_RS15185 or WP_000864930.1 or SEKB_RS02855 or WP_000645184.1

16. Cephalosporin-C acetylhdrolase (CSPRNAH)
   Cephalosporin C + H2O <=> Acetate + Deacetylcephalosporin C + H+  (cytosol)
   Genes: WP_000213959.1

17. 2,2-Dialkylglycine carboxylyase(amino-transferring) (DAGCL)
   2,2-Dialkylglycine + 2 H+ + Pyruvate <=> L-alanine + CO2 + Dialkyl ketone  (cytosol)
   Genes: WP_000780204.1

18. Malonyl-CoA:3,4-dichloroaniline N-malonyltransferase (DCAMT)
   3,4-Dichloroaniline + Malonyl-CoA <=> N-(3,4-Dichlorophenyl)-malonamate + CoA  (cytosol)
   Genes: WP_000200329.1 or SEKB_RS02935

19. 5,6-dihydro-5-fluorouracil amidohydrolase (DHFUAH)
   5,6-Dihydro-5-fluorouracil + H2O <=> alpha-Fluoro-beta-ureidopropionic acid + H+  (cytosol)
   Genes: SEKB_RS11685

20. 5-deoxy-5-fluorocytidine aminohydrolase (DOFCAH)
   5-Deoxy-5-fluorocytidine + H2O + H+ <=> 5-Deoxy-5-fluorouridine + Ammonium  (cytosol)
   Genes: SEKB_RS09555

21. N-Formimino-L-aspartate iminohydrolase (FASPIH)
   H2O + N-Formimino-L-aspartate <=> N-Formyl-L-aspartate + Ammonium  (cytosol)
   Genes: SEKB_RS09480

22. ATP:5-fluorodeoxyuridine 5-phosphotransferase (FDOUPT)
   5-Fluorodeoxyuridine + ATP <=> 5-Fluorodeoxyuridine monophosphate + ADP  (cytosol)
   Genes: WP_001173659.1

23. fluoroacetaldehyde:L-threonine aldehydetransferase (FLAALDAT)
   Fluoroacetaldehyde + L-threonine <=> 4-Fluoro-L-threonine + Acetaldehyde  (cytosol)
   Genes: WP_000588962.1

24. 5-fluoromuconolactone lyase (decyclizing) (FMLL)
   2-Fluoro-cis,cis-muconate + H+ <=> 5-Fluoromuconolactone  (cytosol)
   Genes: WP_001129708.1

25. ATP:5-fluorouridine 5-phosphotransferase (FUDNPT)
   5-Fluorouridine + ATP <=> 5-Fluorouridine monophosphate + ADP  (cytosol)
   Genes: SEKB_RS07540 or WP_000806793.1

26. 5-fluorouridine monophosphate:diphosphate phospho-alpha-D-ribosyl-transferase (FUMNPRT)
   5-Fluorouracil + H+ + 5-Phospho-alpha-D-ribose 1-diphosphate <=> 5-Fluorouridine monophosphate + Diphosphate  (cytosol)
   Genes: SEKB_RS01855 or WP_000334205.1

27. ATP:guanidinoethyyl-methyl-phosphate phosphotransferase (GEMPPT)
   ATP + Guanidinoethyl methyl phosphate <=> ADP + H+ + N-Phosphoguanidinoethyl methyl phosphate  (cytosol)
   Genes: WP_000529555.1 or SEKB_RS11810

28. 3-hydroxybenzaldehyde:NADP+ oxidoreductase (HBZALDOR)
   3-Hydroxybenzaldehyde + H2O + NADP+ <=> 3-Hydroxybenzoate + 2 H+ + NADPH  (cytosol)
   Genes: WP_000218337.1

29. Trichloroethanol:NAD+ Oxidoreductase (HMR_7038), EC 1.1.1.1
   Chloral Hydrate + H+ + NADH => Trichloroethanol + H2O + NAD+  (cytosol)
   Genes: SEKB_RS06030 or SEKB_RS15185 or SEKB_RS03775 or WP_000864930.1 or SEKB_RS02855 or WP_000645184.1 or WP_000152563.1
   KEGG R07105

30. 4-Hydroxymethylsalicylaldehyde: NAD+ Oxidoreductase (HMSALDOR)
   2-Hydroxy-4-hydroxymethyl-benzaldehyde + H2O + NAD+ <=> 4-Hydroxymethylsalicylate + 2 H+ + NADH  (cytosol)
   Genes: WP_000799940.1 or WP_001289141.1 or SEKB_RS14575

31. 1-Hydroxy-2-naphthaldehyde: NAD+ Oxidoreductase (HNALDOR)
   1-Hydroxy-2-naphthaldehyde + H2O + NAD+ <=> 1-Hydroxy-2-naphthoate + 2 H+ + NADH  (cytosol)
   Genes: WP_000799940.1 or WP_001289141.1 or SEKB_RS14575

32. 2-hydroxy-6-oxocyclohexane-1-carbonyl-CoA hydrolase (decyclizing) (HOCHCCOAH)
   6-Oxo-2-hydroxycyclohexane-1-carboxyl-CoA + H2O <=> 3-Hydroxypimelyl-CoA + H+  (cytosol)
   Genes: WP_000425478.1 or SEKB_RS01065

33. 6-oxocyclohex-1-ene-1-carbonyl-CoA hydrolase (decyclizing) (OCHCCOAH)
   6-Ketoxycyclohex-1-ene-1-carboxyl-CoA + 2 H2O <=> 3-Hydroxypimelyl-CoA + H+  (cytosol)
   Genes: WP_001098914.1 or SEKB_RS00115

34. 4-hydroxy-5-phenyltetrahydro-1,3-oxazin-2-one:NAD+ oxidoreductase (HPTHOOR)
   4-Hydroxy-5-phenyltetrahydro-1,3-oxazin-2-one + NAD+ <=> 5-Phenyl-1,3-oxazinane-2,4-dione + H+ + NADH  (cytosol)
   Genes: WP_000152563.1 or WP_000864930.1 or WP_000645184.1 or SEKB_RS02855 or SEKB_RS06030 or SEKB_RS15185 or SEKB_RS03775

35. 3-Isopropylbut-3-enoyl-CoA thioesterase (IPBET)
   3-Isopropylbut-3-enoyl-CoA + H2O <=> 3-Isopropylbut-3-enoic acid + CoA + 2 H+  (cytosol)
   Genes: SEKB_RS01065 or WP_000425478.1

36. 4-Isopropenyl-2-oxy-cyclohexanecarboxyl-CoA Hydrolase (IPOCHCCOAH)
   4-Isopropenyl-2-ketocyclohexane-1-carboxyl-CoA + H2O <=> 3-Isopropenylpimelyl-CoA + H+  (cytosol)
   Genes: WP_001098914.1 or SEKB_RS00115

37. 2-Ketocyclohexane-1-carboxyl-CoA Hydrolase (KCHCCOAH)
   2-Oxocyclohexane-1-carbonyl-CoA + H2O <=> 2 H+ + Pimeloyl-CoA  (cytosol)
   Genes: WP_000425478.1 or SEKB_RS01065

38. p-Methylbenzaldehyde:NADP+ oxidoreductase (MBZALDOR)
   H2O + NADP+ + p-Formyltoluene <=> 2 H+ + NADPH + Toluate  (cytosol)
   Genes: WP_000218337.1

39. ATP:5-methyldeoxycytidine-5-phosphate phosphotransferase (MDOCPPT)
   ATP + Deoxy-5-methylcytidylate <=> 5-Methyldeoxycytidine diphosphate + ADP  (cytosol)
   Genes: WP_000224567.1

40. 3-Methylsalicylaldehyde: NAD+ Oxidoreductase (MSALDOR)
   H2O + 2-Hydroxy-3-methylbenzaldehyde + NAD+ <=> 3-Methylsalicylate + 2 H+ + NADH  (cytosol)
   Genes: SEKB_RS14575 or WP_001289141.1 or WP_000799940.1

41. 1-Naphthaldehyde: NAD+ Oxidoreductase (NPTHALDOR)
   1-Naphthaldehyde + H2O + NAD+ <=> alpha-Naphthoic acid + 2 H+ + NADH  (cytosol)
   Genes: WP_001289141.1 or WP_000799940.1 or SEKB_RS14575

42. 2-Naphthaldehyde: NAD+ Oxidoreductase (NPTHLTOR)
   2-Naphthaldehyde + H2O + NAD+ <=> beta-Naphthoic acid + 2 H+ + NADH  (cytosol)
   Genes: SEKB_RS14575 or WP_000799940.1 or WP_001289141.1

43. 6-Oxo-2-hydroxy-7-(4-chlorophenyl)-3,8,8-trichloroocta-2E,4E,7E-trienoate hydrolase (OHTCOTH)
   6-Oxo-2-hydroxy-7-(4-chlorophenyl)-3,8,8-trichloroocta-2E,4E,7E- trienoate + H2O <=> 2-(4-Chlorophenyl)-3,3-dichloropropenoate + H+ + 2-Hydroxy-3-chloropenta-2,4-dienoate  (cytosol)
   Genes: WP_001098914.1 or SEKB_RS00115

44. Penicillin hydrolase (PCNH)
   H2O + Penicillin <=> H+ + Penicilloic acid  (cytosol)
   Genes: SEKB_RS11685

45. Penicillin G Hydrolase (PNCLNH)
   H2O + Penicillin G => Benzylpenicilloic acid + H+  (cytosol)
   Genes: SEKB_RS11685

46. Paraoxon Hydrolase (POXNH)
   H2O + Paraoxon <=> 4-nitrophenolate + Diethylphosphoric acid + H+  (cytosol)
   Genes: WP_001518130.1 or SEKB_RS13375

47. Parathion Hydrolase (PTHNH)
   H2O + Parathion <=> 4-nitrophenolate + Diethylthiophosphoric acid + H+  (cytosol)
   Genes: WP_001518130.1 or SEKB_RS13375

48. 2-phenyl-1,3-propanediol monocarbamate:NAD+ oxidoreductase (PPDMCOR)
   2-Phenyl-1,3-propanediol monocarbamate + NAD+ <=> 3-Carbamoyl-2-phenylpropionaldehyde + H+ + NADH  (cytosol)
   Genes: SEKB_RS02855 or WP_000645184.1 or WP_000864930.1 or SEKB_RS03775 or SEKB_RS15185 or SEKB_RS06030 or WP_000152563.1

49. trans-3-Chloro-2-propene-1-ol:NAD+ oxidoreductase (TCLPOR)
   NAD+ + trans-3-Chloro-2-propene-1-ol <=> H+ + NADH + trans-3-Chloroallyl aldehyde  (cytosol)
   Genes: WP_000152563.1 or SEKB_RS06030 or SEKB_RS15185 or SEKB_RS03775 or WP_000864930.1 or SEKB_RS02855 or WP_000645184.1

50. 6-thioinosine 5-monophosphate:NAD+ oxidoreductase (TIMNPOR)
   6-Thioinosine 5-monophosphate + H2O + NAD+ <=> 6-Thioxanthine 5-monophosphate + H+ + NADH  (cytosol)
   Genes: WP_000944174.1

51. ATP:viomycin O-phosphotransferase (VMCNPT)
   ATP + Viomycin <=> ADP + H+ + O-Phosphoviomycin  (cytosol)
   Genes: WP_000002900.1 or SEKB_RS08210